One subsystem of AGORA 1.03 Streptococcus uberis 0140J, a genome-scale metabolic model of Streptococcus uberis 0140J: 59 reactions and 23 genes.

1. R07384
   CMP + 2 H+ + Plasmenylethanolamine <=> 1-Alkenyl-2-acylglycerol + CDP-ethanolamine(1-)  (cytosol)
   Genes: g.405.peg.299

2. CDP-glycerol polyglycerophosphate glycerophosphotransferase
   N-Acetyl-beta-D-mannosaminyl-1,4-N-acetyl-D- glucosaminyldiphosphoundecaprenol + 45 CDPglycerol <=> 45 CMP + 45 H+ + Prenol-45n teichoic acid  (cytosol)
   Genes: unknown gene

3. D-alanine-polyphosphoribitol ligase
   45 D-alanine + 45 ATP + Prenol-45n teichoic acid => 45 AMP + 45 H2O + 45 Diphosphate + Prenol-45n teichoic acid-alanine substituted  (cytosol)
   Genes: g.405.peg.20 and g.405.peg.848 and g.405.peg.143 and g.405.peg.992

4. Teichoic acid D-alanine substituted export
   Peptidoglycan polymer (n-1 subunits) + Prenol-45n teichoic acid-alanine substituted <=> glycerol teichoic acid (n=45), linked, D-ala substituted + Undecaprenyl phosphate  (cytosol)
   Genes: unknown gene

5. UDP-N-acetylglucosamine:undecaprenylphosphate N-acetylglucosamine -1-phosphate transferase
   UDP-N-acetyl-alpha-D-glucosamine(2-) + Undecaprenyl phosphate => UMP + Undecaprenyl diphospho N-acetyl-glucosamine  (cytosol)
   Genes: g.405.peg.1673

6. Minor teichoic acid synthesis (n=30)
   H2O + 30 UDP-N-acetyl-D-galactosamine(2-) + 30 UDPglucose <=> minor teichoic acid (acetylgalactosamine glucose phosphate, n=30) + 30 UDP + 30 UMP  (cytosol)
   Genes: unknown gene

7. phospho-N-acetylmuramoyl-pentapeptide-transferase (gamma-glutamate), EC 2.7.8.13
   UDP-N-acetylmuramoyl-L-alanyl-gamma-D-glutamyl-L-lysyl-D-alanyl-D-alanine + Undecaprenyl phosphate => Undecaprenyl-diphospho-N-acetylmuramoyl-L-alanyl-gamma-D-glutamyl-L-lysyl-D-alanyl-D-alanine + UMP  (cytosol)
   Genes: g.405.peg.299

8. UDP-N-acetylglucosamine-N-acetylmuramyl-(pentapeptide)pyrophosphoryl-undecaprenol N-acetylglucosamine transferase, EC 2.4.1.227
   Undecaprenyl-diphospho-N-acetylmuramoyl-L-alanyl-gamma-D-glutamyl-L-lysyl-D-alanyl-D-alanine + UDP-N-acetyl-alpha-D-glucosamine(2-) => H+ + Undecaprenyl-diphospho-N-acetylmuramoyl-(N-acetylglucosamine)-L-alanyl-gamma-D-glutamyl-L-lysyl-D-alanyl-D-alanine + UDP  (cytosol)
   Genes: g.405.peg.85

9. glutamine synthetase (uaaGgla), EC 6.3.1.2, 6.3.5.-
   ATP + Ammonium + Undecaprenyl-diphospho-N-acetylmuramoyl-(N-acetylglucosamine)-L-alanyl-gamma-D-glutamyl-L-lysyl-D-alanyl-D-alanine => ADP + H+ + phosphate + Undecaprenyl-diphospho-N-acetylmuramoyl-(N-acetylglucosamine)-L-alanyl-D-isoglutaminyl-L-lysyl-D-alanyl-D-alanine  (cytosol)
   Genes: g.405.peg.341

10. phospho-N-acetylmuramoyl-pentapeptide-transferase (meso-2,6-diaminopimelate), EC 2.7.8.13
   Undecaprenyl phosphate + UDP-N-acetylmuramoyl-L-alanyl-D-glutamyl-meso-2,6-diaminopimeloyl-D-alanyl-D-alanine => Undecaprenyl-diphospho-N-acetylmuramoyl-L-alanyl-D-glutamyl-meso-2,6-diaminopimeloyl-D-alanyl-D-alanine + UMP  (cytosol)
   Genes: g.405.peg.299

11. UDP-N-acetylglucosamine-N-acetylmuramyl-(pentapeptide)pyrophosphoryl-undecaprenol N-acetylglucosamine transferase, EC 2.4.1.227
   UDP-N-acetyl-alpha-D-glucosamine(2-) + Undecaprenyl-diphospho-N-acetylmuramoyl-L-alanyl-D-glutamyl-meso-2,6-diaminopimeloyl-D-alanyl-D-alanine => H+ + Undecaprenyl-diphospho-N-acetylmuramoyl-(N-acetylglucosamine)-L-ala-D-glu-meso-2,6-diaminopimeloyl-D-ala-D-ala + UDP  (cytosol)
   Genes: g.405.peg.85

12. glutamine synthetase (uaagmda), EC 6.3.1.2
   ATP + Ammonium + Undecaprenyl-diphospho-N-acetylmuramoyl-(N-acetylglucosamine)-L-ala-D-glu-meso-2,6-diaminopimeloyl-D-ala-D-ala => ADP + H+ + phosphate + Undecaprenyl-diphospho-N-acetylmuramoyl-(N-acetylglucosamine)-L-alanyl-D-glutaminyl-meso-2,6-diaminopimeloyl-D-alanyl-D-alanine  (cytosol)
   Genes: g.405.peg.341

13. Peptidoglycan subunit synthesis
   Peptidoglycan polymer (n-1 subunits) + H+ + Undecaprenyl-diphospho-N-acetylmuramoyl-(N-acetylglucosamine)-L-ala-D-glu-meso-2,6-diaminopimeloyl-D-ala-D-ala => Peptidoglycan polymer (n subunits) + CO2 + Undecaprenyl diphosphate  (cytosol)
   Genes: g.405.peg.612 or g.405.peg.86 or g.405.peg.443

14. undecaprenyl-diphosphatase
   H2O + Undecaprenyl diphosphate => H+ + phosphate + Undecaprenyl phosphate  (cytosol)
   Genes: g.405.peg.1203

15. Teichoic acid glucose substituted export
   Peptidoglycan polymer (n-1 subunits) + Prenol-45n teichoic acid-glucose substituted <=> glycerol teichoic acid (n=45), linked, glucose substituted + Undecaprenyl phosphate  (cytosol)
   Genes: unknown gene

16. Teichoic acid unsubstituted export
   Peptidoglycan polymer (n-1 subunits) + Prenol-45n teichoic acid <=> glycerol teichoic acid (n=45), linked, unsubstituted + Undecaprenyl phosphate  (cytosol)
   Genes: unknown gene

17. Polyglycerol-phosphate alpha-glucosyltransferase
   Prenol-45n teichoic acid + 45 UDPglucose <=> 45 H+ + Prenol-45n teichoic acid-glucose substituted + 45 UDP  (cytosol)
   Genes: unknown gene

18. Ethanolamine ammonia-lyase, EC 4.3.1.7
   Ethanolamine => acetaldehyde + Ammonium  (cytosol)
   Genes: g.405.peg.1298

19. glucosamine-1-phosphate N-acetyltransferase, EC 2.3.1.157, 2.3.1.4
   Acetyl-CoA + D-Glucosamine 1-phosphate => N-Acetyl-D-glucosamine 1-phosphate + CoA + H+  (cytosol)
   Genes: 218495.3.peg.418

20. glutamine synthetase (uaaAgld), EC 6.3.1.2
   ATP + Ammonium + Undecaprenyl-diphospho-N-acetylmuramoyl-(N-acetylglucosamine)-L-alanyl-D-glutamyl-L-lysyl-D-alanyl-D-alanine => ADP + H+ + phosphate + Undecaprenyl-diphospho-N-acetylmuramoyl-(N-acetylglucosamine)-L-alanyl-D-glutaminyl-L-lysyl-D-alanyl-D-alanine  (cytosol)
   Genes: g.405.peg.341

21. Hexadecanoyl(palmitoyl)-glycerol-3-phosphate O-acyltransferase
   Glycerol 3-phosphate + fa6coa,Iso-C16:0 CoA Isohexadecanoyl-CoA <=> 1-hexadecanoyl-sn-glycerol 3-phosphate + CoA  (cytosol)
   Genes: g.405.peg.1506 and g.405.peg.820

22. isoheptadecanoyl-UDP-glucosyltransferase (monoglucosyl)
   1,2-Diisoheptadecanoyl-sn-glycerol + UDPglucose <=> H+ + Monoglucosyl-1,2 diisoheptadecanoylglycerol + UDP  (cytosol)
   Genes: unknown gene

23. isoheptadecanoyl-UDP-glucosyltransferase (diglucosyl)
   Monoglucosyl-1,2 diisoheptadecanoylglycerol + UDPglucose <=> Diglucosyl-1,2 diisoheptadecanoylglycerol + H+ + UDP  (cytosol)
   Genes: unknown gene

24. isoheptadecanoyl-lipoteichoic acid synthesis (n=24), linked, unsubstituted
   24 CDPglycerol + Diglucosyl-1,2 diisoheptadecanoylglycerol <=> 24 CMP + 24 H+ + Isoheptadecanoyllipoteichoic acid (n=24), linked, unsubstituted  (cytosol)
   Genes: unknown gene

25. Isoheptadecanoyl-lipoteichoic acid synthesis n=24 linked glucose substituted
   Isoheptadecanoyllipoteichoic acid (n=24), linked, unsubstituted + 24 UDPglucose <=> 24 H+ + Isoheptadecanoyllipoteichoic acid (n=24), linked, glucose substituted + 24 UDP  (cytosol)
   Genes: unknown gene

26. Isoheptadecanoyl-lipoteichoic acid synthesis n=24 unlinked D-alanine substituted
   24 D-alanine + 24 ATP + Isoheptadecanoyllipoteichoic acid (n=24), linked, unsubstituted => 24 AMP + 24 H2O + Isoheptadecanoyllipoteichoic acid (n=24), linked, D-alanine substituted + 24 Diphosphate  (cytosol)
   Genes: g.405.peg.992

27. isoheptadecanoyl-lipoteichoic acid synthesis (n=24), linked, N-acetylglucosamine substituted
   Isoheptadecanoyllipoteichoic acid (n=24), linked, unsubstituted + 24 UDP-N-acetyl-alpha-D-glucosamine(2-) <=> 24 H+ + Isoheptadecanoyllipoteichoic acid (n=24), linked, N-acetyl-D-glucosamine + 24 UDP  (cytosol)
   Genes: g.405.peg.1673

28. phosphoglucosamine mutase, EC 5.4.2.10
   D-Glucosamine 1-phosphate <=> D-Glucosamine 6-phosphate  (cytosol)
   Genes: 218495.3.peg.992

29. Stearoyl-glycerol-3-phosphate O-acyltransferase
   Glycerol 3-phosphate + Stearoyl-CoA (n-C18:0CoA) => 1-octadecanoyl-sn-glycerol 3-phosphate + CoA  (cytosol)
   Genes: g.405.peg.1506 and g.405.peg.820

30. Stearoyl-UDP-glucosyltransferase monoglucosyl
   1,2-Diacyl-sn-glycerol (dioctadecanoyl, n-C18:0) + UDPglucose => H+ + Monoglucosyl-1,2 distearoylglycerol + UDP  (cytosol)
   Genes: unknown gene

31. Stearoyl-UDP-glucosyltransferase diglucosyl
   Monoglucosyl-1,2 distearoylglycerol + UDPglucose => Diglucosyl-1,2 distearoylglycerol + H+ + UDP  (cytosol)
   Genes: unknown gene

32. stearoyl-lipoteichoic acid synthesis (n=24), linked, unsubstituted
   24 CDPglycerol + Diglucosyl-1,2 distearoylglycerol <=> 24 CMP + 24 H+ + Stearoyllipoteichoic acid (n=24), linked, unsubstituted  (cytosol)
   Genes: unknown gene

33. Stearoyl-lipoteichoic acsd synthesis n=24 linked glucose substituted
   Stearoyllipoteichoic acid (n=24), linked, unsubstituted + 24 UDPglucose <=> 24 H+ + Stearoyllipoteichoic acid (n=24), linked, glucose substituted + 24 UDP  (cytosol)
   Genes: unknown gene

34. Stearoyl-lipoteichoic acid synthesis n=24 unlinked D-alanine substituted
   24 D-alanine + 24 ATP + Stearoyllipoteichoic acid (n=24), linked, unsubstituted => 24 AMP + 24 H2O + 24 Diphosphate + Stearoyllipoteichoic acid (n=24), linked, D-alanine substituted  (cytosol)
   Genes: g.405.peg.992

35. stearoyl-lipoteichoic acid synthesis (n=24), linked, N-acetylglucosamine substituted
   Stearoyllipoteichoic acid (n=24), linked, unsubstituted + 24 UDP-N-acetyl-alpha-D-glucosamine(2-) <=> 24 H+ + Stearoyllipoteichoic acid (n=24), linked, N-acetyl-D-glucosamine + 24 UDP  (cytosol)
   Genes: g.405.peg.1673

36. Tetradecanoyl-CoA(myristoyl)-glycerol-3-phosphate O-acyltransferase
   Glycerol 3-phosphate + Tetradecanoyl-CoA (n-C14:0CoA) <=> 1-tetradecanoyl-sn-glycerol 3-phosphate + CoA  (cytosol)
   Genes: g.405.peg.1506 and g.405.peg.820

37. DTDP-4-Dehydrorhamnose 3, 5-Epimerase, EC 5.1.3.13
   dTDP-4-dehydro-6-deoxy-alpha-D-glucose(2-) => dTDP-4-dehydro-6-deoxy-L-mannose(2-)  (cytosol)
   Genes: g.405.peg.972

38. anteisoheptadecanoyl-lipoteichoic acid synthesis (n=24), linked, unsubstituted
   24 CDPglycerol + Diglucosyl-1,2 dianteisoheptadecanoylglycerol <=> Anteisoheptadecanoyllipoteichoic acid (n=24), linked, unsubstituted + 24 CMP + 24 H+  (cytosol)
   Genes: unknown gene

39. Anteisoheptadecanoyl-lipoteichoic acid synthesis n=24 linked glucose substituted
   Anteisoheptadecanoyllipoteichoic acid (n=24), linked, unsubstituted + 24 UDPglucose <=> Anteisoheptadecanoyllipoteichoic acid (n=24), linked, glucose substituted + 24 H+ + 24 UDP  (cytosol)
   Genes: unknown gene

40. Anteisoheptadecanoyl-lipoteichoic acid synthesis n=24 unlinked D-alanine substituted
   Anteisoheptadecanoyllipoteichoic acid (n=24), linked, unsubstituted + 24 D-alanine + 24 ATP => Anteisoheptadecanoyllipoteichoic acid (n=24), linked, D-alanine substituted + 24 AMP + 24 H2O + 24 Diphosphate  (cytosol)
   Genes: g.405.peg.992

41. anteisoheptadecanoyl-lipoteichoic acid synthesis (n=24), linked, N-acetylglucosamine substituted
   Anteisoheptadecanoyllipoteichoic acid (n=24), linked, unsubstituted + 24 UDP-N-acetyl-alpha-D-glucosamine(2-) <=> Anteisoheptadecanoyllipoteichoic acid (n=24), linked, N-acetyl-D-glucosamine + 24 H+ + 24 UDP  (cytosol)
   Genes: g.405.peg.1673

42. Myristoyl-lipoteichoic acid synthesis n=24 unlinked D-alanine substituted
   24 D-alanine + 24 ATP + Myristoyllipoteichoic acid (n=24), linked, unsubstituted => 24 AMP + 24 H2O + Myristoyllipoteichoic acid (n=24), linked, D-alanine substituted + 24 Diphosphate  (cytosol)
   Genes: g.405.peg.992

43. Palmitoyl-lipoteichoic acid synthesis n=24 unlinked D-alanine substituted
   24 D-alanine + 24 ATP + Palmitoyllipoteichoic acid (n=24), linked, unsubstituted => 24 AMP + 24 H2O + Palmitoyllipoteichoic acid (n=24), linked, D-alanine substituted + 24 Diphosphate  (cytosol)
   Genes: g.405.peg.992

44. Anteisopentadecanoyl-lipoteichoic acid synthesis n=24 unlinked D-alanine substituted
   Anteisopentadecanoyllipoteichoic acid (n=24), linked, unsubstituted + 24 D-alanine + 24 ATP => Anteisopentadecanoyllipoteichoic acid (n=24), linked, D-alanine substituted + 24 AMP + 24 H2O + 24 Diphosphate  (cytosol)
   Genes: g.405.peg.992

45. Isotetradecanoyl-lipoteichoic acid synthesis n=24 unlinked D-alanine substituted
   24 D-alanine + 24 ATP + Isotetradecanoyllipoteichoic acid (n=24), linked, unsubstituted => 24 AMP + 24 H2O + Isotetradecanoyllipoteichoic acid (n=24), linked, D-alanine substituted + 24 Diphosphate  (cytosol)
   Genes: g.405.peg.992

46. Isopentadecanoyl-lipoteichoic acid synthesis n=24 unlinked D-alanine substituted
   24 D-alanine + 24 ATP + Isopentadecanoyllipoteichoic acid (n=24), linked, unsubstituted => 24 AMP + 24 H2O + Isopentadecanoyllipoteichoic acid (n=24), linked, D-alanine substituted + 24 Diphosphate  (cytosol)
   Genes: g.405.peg.992

47. Isohexadecanoyl-lipoteichoic acid synthesis n=24 unlinked D-alanine substituted
   24 D-alanine + 24 ATP + Isohexadecanoyllipoteichoic acid (n=24), linked, unsubstituted => 24 AMP + 24 H2O + Isohexadecanoyllipoteichoic acid (n=24), linked, D-alanine substituted + 24 Diphosphate  (cytosol)
   Genes: g.405.peg.992

48. myristoyl-lipoteichoic acid synthesis (n=24), linked, N-acetylglucosamine substituted
   Myristoyllipoteichoic acid (n=24), linked, unsubstituted + 24 UDP-N-acetyl-alpha-D-glucosamine(2-) <=> 24 H+ + Myristoyllipoteichoic acid (n=24), linked, N-acetyl-D-glucosamine + 24 UDP  (cytosol)
   Genes: g.405.peg.1673

49. palmitoyl-lipoteichoic acid synthesis (n=24), linked, N-acetylglucosamine substituted
   Palmitoyllipoteichoic acid (n=24), linked, unsubstituted + 24 UDP-N-acetyl-alpha-D-glucosamine(2-) <=> 24 H+ + Palmitoyllipoteichoic acid (n=24), linked, N-acetyl-D-glucosamine + 24 UDP  (cytosol)
   Genes: g.405.peg.1673

50. anteisopentadecanoyl-lipoteichoic acid synthesis (n=24), linked, N-acetylglucosamine substituted
   Anteisopentadecanoyllipoteichoic acid (n=24), linked, unsubstituted + 24 UDP-N-acetyl-alpha-D-glucosamine(2-) <=> Anteisopentadecanoyllipoteichoic acid (n=24), linked, N-acetyl-D-glucosamine + 24 H+ + 24 UDP  (cytosol)
   Genes: g.405.peg.1673

51. isotetradecanoyl-lipoteichoic acid synthesis (n=24), linked, N-acetylglucosamine substituted
   Isotetradecanoyllipoteichoic acid (n=24), linked, unsubstituted + 24 UDP-N-acetyl-alpha-D-glucosamine(2-) <=> 24 H+ + Isotetradecanoyllipoteichoic acid (n=24), linked, N-acetyl-D-glucosamine + 24 UDP  (cytosol)
   Genes: g.405.peg.1673

52. isopentadecanoyl-lipoteichoic acid synthesis (n=24), linked, N-acetylglucosamine substituted
   Isopentadecanoyllipoteichoic acid (n=24), linked, unsubstituted + 24 UDP-N-acetyl-alpha-D-glucosamine(2-) <=> 24 H+ + Isopentadecanoyllipoteichoic acid (n=24), linked, N-acetyl-D-glucosamine + 24 UDP  (cytosol)
   Genes: g.405.peg.1673

53. isohexadecanoyl-lipoteichoic acid synthesis (n=24), linked, N-acetylglucosamine substituted
   Isohexadecanoyllipoteichoic acid (n=24), linked, unsubstituted + 24 UDP-N-acetyl-alpha-D-glucosamine(2-) <=> 24 H+ + Isohexadecanoyllipoteichoic acid (n=24), linked, N-acetyl-D-glucosamine + 24 UDP  (cytosol)
   Genes: g.405.peg.1673

54. UDP-N-acetylenolpyruvoylglucosamine reductase, EC 1.3.1.98
   H+ + NADPH + UDP-N-acetyl-3-O-(1-carboxyvinyl)-D-glucosamine => NADP+ + UDP-N-acetylmuramate  (cytosol)
   Genes: g.405.peg.1392

55. UDP-N-acetylmuramoyl-L-alanine synthetase, EC 6.3.2.8
   L-alanine + ATP + UDP-N-acetylmuramate => ADP + H+ + phosphate + UDP-N-acetylmuramoyl-L-alanine  (cytosol)
   Genes: g.405.peg.1492

56. UDP-N-acetylmuramoyl-L-alanyl-D-glutamate synthetase, EC 6.3.2.9
   ATP + D-Glutamate + UDP-N-acetylmuramoyl-L-alanine => ADP + H+ + phosphate + UDP-N-acetylmuramoyl-L-alanyl-D-glutamate  (cytosol)
   Genes: g.405.peg.714

57. UDP-N-acetylmuramoyl-L-alanyl-D-glutamyl-meso-2,6-diaminopimelate synthetase, EC 6.3.2.13
   meso-2,6-Diaminoheptanedioate + ATP + UDP-N-acetylmuramoyl-L-alanyl-D-glutamate => ADP + H+ + phosphate + UDP-N-acetylmuramoyl-L-alanyl-D-gamma-glutamyl-meso-2,6-diaminopimelate  (cytosol)
   Genes: unknown gene

58. UDP-N-acetylmuramoyl-L-alanyl-D-glutamyl-meso-2,6-diaminopimeloyl-D-alanyl-D-alanine synthetase, EC 6.3.2.10
   D-Alanyl-D-alanine + ATP + UDP-N-acetylmuramoyl-L-alanyl-D-gamma-glutamyl-meso-2,6-diaminopimelate => ADP + H+ + phosphate + UDP-N-acetylmuramoyl-L-alanyl-D-glutamyl-meso-2,6-diaminopimeloyl-D-alanyl-D-alanine  (cytosol)
   Genes: g.405.peg.217

59. Undecaprenyl diphosphate synthase, EC 2.5.1, 2.5.1.31, 2.5.1.
   Farnesyl diphosphate + 8 Isopentenyl diphosphate => 8 Diphosphate + Undecaprenyl diphosphate  (cytosol)
   Genes: g.405.peg.28

Subsystem: Cell wall biosynthesis